# Carbon metabolism - Nitrosococcus halophilus
KEGG pathway nhl01200
Organism: Nitrosococcus halophilus (Prokaryotes > Bacteria > other Gammaproteobacteria > Nitrosococcus)
The steps and any description are KEGG's general ones. This genome's genes are matched to them by orthology.
Class: Pathway map

Carbon metabolism is the most basic aspect of life. This map presents an overall view of central carbon metabolism, where the number of carbons is shown for each compound denoted by a circle, excluding a cofactor (CoA, CoM, THF, or THMPT) that is replaced by an asterisk. The map contains carbon utilization pathways of glycolysis (map00010), pentose phosphate pathway (map00030), and citrate cycle (map00020), and six known carbon fixation pathways (map00710 and map00720) as well as some pathways of methane metabolism (map00680). The six carbon fixation pathways are: (1) reductive pentose phosphate cycle (Calvin cycle) in plants and cyanobacteria that perform oxygenic photosynthesis, (2) reductive citrate cycle in photosynthetic green sulfur bacteria and some chemolithoautotrophs, (3) 3-hydroxypropionate bi-cycle in photosynthetic green nonsulfur bacteria, two variants of 4-hydroxybutyrate pathways in Crenarchaeota called (4) hydroxypropionate-hydroxybutyrate cycle and (5) dicarboxylate-hydroxybutyrate cycle, and (6) reductive acetyl-CoA pathway in methanogenic bacteria.

Reductive pentose phosphate cycle (Calvin cycle) (module M00165, complete in this genome):
1. CO2 + D-Ribulose 1,5-bisphosphate => 3-Phospho-D-glycerate. D-Ribulose 1,5-bisphosphate + CO2 + H2O <=> 2 3-Phospho-D-glycerate (R00024, EC 4.1.1.39). Catalysed by ribulose-bisphosphate carboxylase large chain: Nhal_3435, Nhal_3442; ribulose-bisphosphate carboxylase small chain: Nhal_3436, Nhal_3443.
2. 3-Phospho-D-glycerate <=> 3-Phospho-D-glyceroyl phosphate. ATP + 3-Phospho-D-glycerate <=> ADP + 3-Phospho-D-glyceroyl phosphate (R01512, EC 2.7.2.3). Catalysed by phosphoglycerate kinase: Nhal_3448.
3. 3-Phospho-D-glyceroyl phosphate <=> D-Glyceraldehyde 3-phosphate. D-Glyceraldehyde 3-phosphate + Orthophosphate + NAD+ <=> 3-Phospho-D-glyceroyl phosphate + NADH + H+ (R01061, EC 1.2.1.12). Catalysed by glyceraldehyde 3-phosphate dehydrogenase (phosphorylating): Nhal_3449.
4. D-Glyceraldehyde 3-phosphate <=> Glycerone phosphate (R01015, EC 5.3.1.1). Catalysed by triosephosphate isomerase (TIM): Nhal_3702.
5. D-Glyceraldehyde 3-phosphate + Glycerone phosphate <=> D-Fructose 1,6-bisphosphate. D-Fructose 1,6-bisphosphate <=> Glycerone phosphate + D-Glyceraldehyde 3-phosphate (R01068, EC 4.1.2.13). Catalysed by fructose-bisphosphate aldolase, class II: Nhal_3446; fructose-bisphosphate aldolase, class I: Nhal_1350.
6. D-Fructose 1,6-bisphosphate => D-Fructose 6-phosphate. D-Fructose 1,6-bisphosphate + H2O <=> D-Fructose 6-phosphate + Orthophosphate (R00762, EC 3.1.3.11). Catalysed by fructose-1,6-bisphosphatase I: Nhal_0011.
7. D-Fructose 6-phosphate + D-Glyceraldehyde 3-phosphate <=> D-Erythrose 4-phosphate + D-Xylulose 5-phosphate (R01067, EC 2.2.1.1). Catalysed by transketolase: Nhal_1585, Nhal_3450.
8. D-Erythrose 4-phosphate + Glycerone phosphate => Sedoheptulose 1,7-bisphosphate. Sedoheptulose 1,7-bisphosphate <=> Glycerone phosphate + D-Erythrose 4-phosphate (R01829, EC 4.1.2.13). Catalysed by fructose-bisphosphate aldolase, class II: Nhal_3446; fructose-bisphosphate aldolase, class I: Nhal_1350.
9. From the product of step 7: D-Erythrose 4-phosphate + D-Fructose 6-phosphate <=> Sedoheptulose 7-phosphate + D-Glyceraldehyde 3-phosphate. Sedoheptulose 7-phosphate + D-Glyceraldehyde 3-phosphate <=> D-Erythrose 4-phosphate + D-Fructose 6-phosphate (R08575, EC 2.2.1.2). Catalysed by transaldolase: Nhal_2853, Nhal_2961.
10. From the product of step 8: Sedoheptulose 1,7-bisphosphate => Sedoheptulose 7-phosphate. Reaction R01845. No gene is listed for this step.
11. Sedoheptulose 7-phosphate + D-Glyceraldehyde 3-phosphate <=> D-Ribose 5-phosphate + D-Xylulose 5-phosphate (R01641, EC 2.2.1.1). Catalysed by transketolase: Nhal_1585, Nhal_3450.
12. D-Ribose 5-phosphate <=> D-Ribulose 5-phosphate (R01056, EC 5.3.1.6). Catalysed by ribose 5-phosphate isomerase A: Nhal_0535.
13. From the product of step 11: D-Xylulose 5-phosphate <=> D-Ribulose 5-phosphate. D-Ribulose 5-phosphate <=> D-Xylulose 5-phosphate (R01529, EC 5.1.3.1). Catalysed by ribulose-phosphate 3-epimerase: Nhal_0686.
14. D-Ribulose 5-phosphate => D-Ribulose 1,5-bisphosphate. ATP + D-Ribulose 5-phosphate <=> ADP + D-Ribulose 1,5-bisphosphate (R01523, EC 2.7.1.19). Catalysed by phosphoribulokinase: Nhal_3465.

Pentose phosphate pathway (Pentose phosphate cycle) (module M00004, complete in this genome):
1. beta-D-Glucose 6-phosphate => D-Glucono-1,5-lactone 6-phosphate. beta-D-Glucose 6-phosphate + NADP+ <=> D-Glucono-1,5-lactone 6-phosphate + NADPH + H+ (R02736, EC 1.1.1.363, 1.1.1.49). Catalysed by glucose-6-phosphate 1-dehydrogenase: Nhal_2215, Nhal_2848. Alternatively: beta-D-Glucose 6-phosphate + NAD+ <=> D-Glucono-1,5-lactone 6-phosphate + NADH + H+ (R10907, EC 1.1.1.363). Catalysed by glucose-6-phosphate 1-dehydrogenase: Nhal_2215, Nhal_2848.
2. D-Glucono-1,5-lactone 6-phosphate => 6-Phospho-D-gluconate. D-Glucono-1,5-lactone 6-phosphate + H2O <=> 6-Phospho-D-gluconate (R02035, EC 3.1.1.31). Catalysed by 6-phosphogluconolactonase: Nhal_3051.
3. 6-Phospho-D-gluconate => D-Ribulose 5-phosphate. 6-Phospho-D-gluconate + NADP+ <=> D-Ribulose 5-phosphate + CO2 + NADPH + H+ (R01528, EC 1.1.1.44). Catalysed by 6-phosphogluconate dehydrogenase: Nhal_2849. Alternatively: 6-Phospho-D-gluconate + NAD+ <=> D-Ribulose 5-phosphate + CO2 + NADH + H+ (R10221, EC 1.1.1.343). Catalysed by 6-phosphogluconate dehydrogenase: Nhal_2849.
4. D-Ribulose 5-phosphate <=> D-Xylulose 5-phosphate. Reaction R01529 (Nhal_0686), as in step 13 of module M00165.
5. From the product of step 3: D-Ribulose 5-phosphate <=> D-Ribose 5-phosphate. Reaction R01056 (Nhal_0535), as in step 12 of module M00165.
6. D-Ribose 5-phosphate + D-Xylulose 5-phosphate <=> Sedoheptulose 7-phosphate + D-Glyceraldehyde 3-phosphate. Reaction R01641 (Nhal_1585, Nhal_3450), as in step 11 of module M00165.
7. Sedoheptulose 7-phosphate + D-Glyceraldehyde 3-phosphate <=> D-Erythrose 4-phosphate + D-Fructose 6-phosphate. Reaction R08575 (Nhal_2853, Nhal_2961), as in step 9 of module M00165.
8. D-Erythrose 4-phosphate + D-Xylulose 5-phosphate <=> D-Fructose 6-phosphate + D-Glyceraldehyde 3-phosphate. Reaction R01067 (Nhal_1585, Nhal_3450), as in step 7 of module M00165.
9. D-Fructose 6-phosphate <=> alpha-D-Glucose 6-phosphate. alpha-D-Glucose 6-phosphate <=> D-Fructose 6-phosphate (R13199, EC 5.3.1.9). Catalysed by glucose-6-phosphate isomerase: Nhal_1096.
10. alpha-D-Glucose 6-phosphate <=> beta-D-Glucose 6-phosphate (R02739, EC 5.3.1.9). Catalysed by glucose-6-phosphate isomerase: Nhal_1096.

Glycolysis (Embden-Meyerhof pathway), glucose => pyruvate (module M00001, complete in this genome):
1. alpha-D-Glucose => alpha-D-Glucose 6-phosphate. ATP + alpha-D-Glucose <=> ADP + alpha-D-Glucose 6-phosphate (R01786, EC 2.7.1.2). Catalysed by glucokinase: Nhal_3052.
2. alpha-D-Glucose 6-phosphate <=> D-Fructose 6-phosphate. Reaction R13199 (Nhal_1096), as in step 9 of module M00004.
3. D-Fructose 6-phosphate => D-Fructose 1,6-bisphosphate. ATP + D-Fructose 6-phosphate <=> ADP + D-Fructose 1,6-bisphosphate (R00756, EC 2.7.1.11). Catalysed by 6-phosphofructokinase 2: Nhal_1578; ATP-dependent phosphofructokinase / diphosphate-dependent phosphofructokinase: Nhal_0506.
4. D-Fructose 1,6-bisphosphate <=> Glycerone phosphate + D-Glyceraldehyde 3-phosphate. Reaction R01068 (Nhal_3446, Nhal_1350), as in step 5 of module M00165.
5. Glycerone phosphate <=> D-Glyceraldehyde 3-phosphate. Reaction R01015 (Nhal_3702), as in step 4 of module M00165.
6. D-Glyceraldehyde 3-phosphate <=> 3-Phospho-D-glyceroyl phosphate. Reaction R01061 (Nhal_3449), as in step 3 of module M00165.
7. 3-Phospho-D-glyceroyl phosphate <=> 3-Phospho-D-glycerate. Reaction R01512 (Nhal_3448), as in step 2 of module M00165.
8. 3-Phospho-D-glycerate <=> 2-Phospho-D-glycerate. 2-Phospho-D-glycerate <=> 3-Phospho-D-glycerate (R01518, EC 5.4.2.11, 5.4.2.12). Catalysed by 2,3-bisphosphoglycerate-dependent phosphoglycerate mutase: Nhal_1364; 2,3-bisphosphoglycerate-independent phosphoglycerate mutase: Nhal_0023; 2,3-bisphosphoglycerate-independent phosphoglycerate mutase: Nhal_1577.
9. 2-Phospho-D-glycerate <=> Phosphoenolpyruvate. 2-Phospho-D-glycerate <=> Phosphoenolpyruvate + H2O (R00658, EC 4.2.1.11). Catalysed by enolase 1/2/3: Nhal_2679.
10. Phosphoenolpyruvate => Pyruvate. ATP + Pyruvate <=> ADP + Phosphoenolpyruvate (R00200, EC 2.7.1.40). Catalysed by pyruvate kinase: Nhal_2972, Nhal_3447.

Citrate cycle (TCA cycle, Krebs cycle) (module M00009, complete in this genome):
1. Acetyl-CoA + Oxaloacetate <=> Citrate. Citrate + CoA <=> Acetyl-CoA + H2O + Oxaloacetate (R00351, EC 2.3.3.1, 2.3.3.5). Catalysed by citrate synthase: Nhal_0580, Nhal_1402; 2-methylcitrate synthase: Nhal_0580, Nhal_1207.
2. Citrate => Isocitrate. Citrate <=> cis-Aconitate + H2O (R01325, EC 4.2.1.3). Catalysed by aconitate hydratase: Nhal_1482; aconitate hydratase 2 / 2-methylisocitrate dehydratase: Nhal_2787. Then: Isocitrate <=> cis-Aconitate + H2O (R01900, EC 4.2.1.3). Catalysed by aconitate hydratase: Nhal_1482; aconitate hydratase 2 / 2-methylisocitrate dehydratase: Nhal_2787. Alternatively: Citrate <=> Isocitrate (R01324, EC 4.2.1.3). Catalysed by aconitate hydratase: Nhal_1482; aconitate hydratase 2 / 2-methylisocitrate dehydratase: Nhal_2787.
3. Isocitrate => 2-Oxoglutarate. Isocitrate + NADP+ <=> Oxalosuccinate + NADPH + H+ (R01899, EC 1.1.1.42). Catalysed by isocitrate dehydrogenase: Nhal_2539. Then: Oxalosuccinate <=> 2-Oxoglutarate + CO2 (R00268, EC 1.1.1.42). Catalysed by isocitrate dehydrogenase: Nhal_2539. Alternatively: Isocitrate + NADP+ <=> 2-Oxoglutarate + CO2 + NADPH + H+ (R00267, EC 1.1.1.42). Catalysed by isocitrate dehydrogenase: Nhal_2539.
4. 2-Oxoglutarate + Enzyme N6-(lipoyl)lysine => [Dihydrolipoyllysine-residue succinyltransferase] S-succinyldihydrolipoyllysine. 2-Oxoglutarate + Thiamin diphosphate <=> 3-Carboxy-1-hydroxypropyl-ThPP + CO2 (R00621, EC 1.2.4.2). Catalysed by 2-oxoglutarate dehydrogenase E1 component: Nhal_0099. Then: 3-Carboxy-1-hydroxypropyl-ThPP + Enzyme N6-(lipoyl)lysine <=> [Dihydrolipoyllysine-residue succinyltransferase] S-succinyldihydrolipoyllysine + Thiamin diphosphate (R03316, EC 1.2.4.2). Catalysed by 2-oxoglutarate dehydrogenase E1 component: Nhal_0099. Alternatively: 2-Oxoglutarate + Enzyme N6-(lipoyl)lysine <=> [Dihydrolipoyllysine-residue succinyltransferase] S-succinyldihydrolipoyllysine + CO2 (R01700, EC 1.2.4.2). Catalysed by 2-oxoglutarate dehydrogenase E1 component: Nhal_0099.
5. [Dihydrolipoyllysine-residue succinyltransferase] S-succinyldihydrolipoyllysine => Succinyl-CoA + Enzyme N6-(dihydrolipoyl)lysine. Succinyl-CoA + Enzyme N6-(dihydrolipoyl)lysine <=> CoA + [Dihydrolipoyllysine-residue succinyltransferase] S-succinyldihydrolipoyllysine (R02570, EC 2.3.1.61). Catalysed by 2-oxoglutarate dehydrogenase E2 component (dihydrolipoamide succinyltransferase): Nhal_0100.
6. Enzyme N6-(dihydrolipoyl)lysine => Enzyme N6-(lipoyl)lysine. Enzyme N6-(dihydrolipoyl)lysine + NAD+ <=> Enzyme N6-(lipoyl)lysine + NADH + H+ (R07618, EC 1.8.1.4). Catalysed by dihydrolipoyl dehydrogenase: Nhal_0101, Nhal_2782, Nhal_2902.
7. Succinyl-CoA <=> Succinate. ATP + Succinate + CoA <=> ADP + Orthophosphate + Succinyl-CoA (R00405, EC 6.2.1.5). Catalysed by succinyl-CoA synthetase alpha subunit: Nhal_0589; succinyl-CoA synthetase beta subunit: Nhal_0588.
8. Succinate <=> Fumarate. Quinone + Succinate <=> Hydroquinone + Fumarate (R02164, EC 1.3.5.1). Catalysed by succinate dehydrogenase flavoprotein subunit: Nhal_0708; succinate dehydrogenase iron-sulfur subunit: Nhal_0709; succinate dehydrogenase cytochrome b subunit: Nhal_0706; succinate dehydrogenase membrane anchor subunit: Nhal_0707.
9. Fumarate <=> (S)-Malate. (S)-Malate <=> Fumarate + H2O (R01082, EC 4.2.1.2). Catalysed by fumarate hydratase, class II: Nhal_3131.
10. (S)-Malate <=> Oxaloacetate. (S)-Malate + NAD+ <=> Oxaloacetate + NADH + H+ (R00342, EC 1.1.1.37). Catalysed by malate dehydrogenase: Nhal_0324.

Methylcitrate cycle (module M00982, complete in this genome):
1. Oxaloacetate + Propanoyl-CoA <=> 2-Methylcitrate. 2-Methylcitrate + CoA <=> Propanoyl-CoA + Oxaloacetate + H2O (R00931, EC 2.3.3.5). Catalysed by 2-methylcitrate synthase: Nhal_0580, Nhal_1207.
2. 2-Methylcitrate => 2-Methyl-trans-aconitate. Reaction R11263. No gene is listed for this step.
3. 2-Methyl-trans-aconitate => (Z)-But-2-ene-1,2,3-tricarboxylate. Reaction R11264. No gene is listed for this step.
* Alternative to steps 2-3: 2-Methylcitrate => (Z)-But-2-ene-1,2,3-tricarboxylate. 2-Methylcitrate <=> (Z)-But-2-ene-1,2,3-tricarboxylate + H2O (R04424, EC 4.2.1.79). Catalysed by 2-methylcitrate dehydratase: Nhal_1208, Nhal_3038.
4. (Z)-But-2-ene-1,2,3-tricarboxylate <=> (2S,3R)-3-Hydroxybutane-1,2,3-tricarboxylate. (2S,3R)-3-Hydroxybutane-1,2,3-tricarboxylate <=> (Z)-But-2-ene-1,2,3-tricarboxylate + H2O (R04425, EC 4.2.1.99). Catalysed by aconitate hydratase 2 / 2-methylisocitrate dehydratase: Nhal_2787; aconitate hydratase A / 2-methylisocitrate dehydratase: Nhal_1482.
5. (2S,3R)-3-Hydroxybutane-1,2,3-tricarboxylate <=> Succinate. (2S,3R)-3-Hydroxybutane-1,2,3-tricarboxylate <=> Pyruvate + Succinate (R00409, EC 4.1.3.30). Catalysed by methylisocitrate lyase: Nhal_1206.
6. Succinate <=> Fumarate. Reaction R02164 (Nhal_0708, Nhal_0709, Nhal_0706, Nhal_0707), as in step 8 of module M00009.
7. Fumarate <=> (S)-Malate. Reaction R01082 (Nhal_3131), as in step 9 of module M00009.
8. (S)-Malate <=> Oxaloacetate. Reaction R00342 (Nhal_0324), as in step 10 of module M00009.

Glycine cleavage system (module M00621, complete in this genome):
1. Glycine + Lipoylprotein <=> [Protein]-S8-aminomethyldihydrolipoyllysine + CO2 (R03425, EC 1.4.4.2). Catalysed by glycine cleavage system P protein (glycine dehydrogenase) subunit 1: Nhal_1101; glycine cleavage system P protein (glycine dehydrogenase) subunit 2: Nhal_3681.
2. [Protein]-S8-aminomethyldihydrolipoyllysine + Tetrahydrofolate <=> Dihydrolipoylprotein + 5,10-Methylenetetrahydrofolate + Ammonia (R04125, EC 2.1.2.10). Catalysed by glycine cleavage system T protein (aminomethyltransferase): Nhal_3938.
3. Dihydrolipoylprotein => Lipoylprotein. Dihydrolipoylprotein + NAD+ <=> Lipoylprotein + NADH + H+ (R03815, EC 1.8.1.4). Catalysed by dihydrolipoyl dehydrogenase: Nhal_0101, Nhal_2782, Nhal_2902.
4. From the substrate of step 2: Glycine + Tetrahydrofolate => Ammonia + 5,10-Methylenetetrahydrofolate. Glycine + Tetrahydrofolate + NAD+ <=> 5,10-Methylenetetrahydrofolate + Ammonia + CO2 + NADH + H+ (R01221, EC 1.4.1.27). Catalysed by glycine cleavage system P protein (glycine dehydrogenase) subunit 1: Nhal_1101; glycine cleavage system P protein (glycine dehydrogenase) subunit 2: Nhal_3681; dihydrolipoyl dehydrogenase: Nhal_0101, Nhal_2782, Nhal_2902; glycine cleavage system T protein (aminomethyltransferase): Nhal_3938; glycine cleavage system H protein: Nhal_1100.

Serine biosynthesis, glycerate-3P => serine (module M00020, complete in this genome):
1. 3-Phospho-D-glycerate => 3-Phosphonooxypyruvate. 3-Phospho-D-glycerate + NAD+ <=> 3-Phosphonooxypyruvate + NADH + H+ (R01513, EC 1.1.1.95). Catalysed by D-3-phosphoglycerate dehydrogenase / 2-oxoglutarate reductase: Nhal_2630.
2. 3-Phosphonooxypyruvate => O-Phospho-L-serine. O-Phospho-L-serine + 2-Oxoglutarate <=> 3-Phosphonooxypyruvate + L-Glutamate (R04173, EC 2.6.1.52). Catalysed by phosphoserine aminotransferase: Nhal_2629.
3. O-Phospho-L-serine => L-Serine. O-Phospho-L-serine + H2O <=> L-Serine + Orthophosphate (R00582, EC 3.1.3.3). Catalysed by phosphoserine phosphatase: Nhal_0674.

Cysteine biosynthesis, serine => cysteine (module M00021, complete in this genome):
1. L-Serine => O-Acetyl-L-serine. L-Serine + Acetyl-CoA <=> O-Acetyl-L-serine + CoA (R00586, EC 2.3.1.30). Catalysed by serine O-acetyltransferase: Nhal_1928.
2. O-Acetyl-L-serine + Hydrogen sulfide => L-Cysteine. O-Acetyl-L-serine + Hydrogen sulfide <=> L-Cysteine + Acetate (R00897, EC 2.5.1.47). Catalysed by cysteine synthase: Nhal_3487.

Photorespiration (module M00532, partly present):
1. D-Ribulose 1,5-bisphosphate => 2-Phosphoglycolate + 3-Phospho-D-glycerate. D-Ribulose 1,5-bisphosphate + Oxygen <=> 3-Phospho-D-glycerate + 2-Phosphoglycolate (R03140, EC 4.1.1.39). Catalysed by ribulose-bisphosphate carboxylase large chain: Nhal_3435, Nhal_3442; ribulose-bisphosphate carboxylase small chain: Nhal_3436, Nhal_3443.
2. 2-Phosphoglycolate => Glycolate. Reaction R01334. No gene is listed for this step.
3. Glycolate + Oxygen => Glyoxylate + Hydrogen peroxide. Reaction R00475. No gene is listed for this step.
4. Hydrogen peroxide => Oxygen. 2 Hydrogen peroxide <=> Oxygen + 2 H2O (R00009, EC 1.11.1.6). Catalysed by catalase: Nhal_1142.
5. From the product of step 3: Glyoxylate + L-Glutamate => 2-Oxoglutarate + Glycine. Glycine + 2-Oxoglutarate <=> Glyoxylate + L-Glutamate (R00372, EC 2.6.1.44). Catalysed by alanine-glyoxylate transaminase / serine-glyoxylate transaminase / serine-pyruvate transaminase: Nhal_2764.
* Alternative to step 5: Glyoxylate => Glycine. L-Alanine + Glyoxylate <=> Pyruvate + Glycine (R00369, EC 2.6.1.44). Catalysed by alanine-glyoxylate transaminase / serine-glyoxylate transaminase / serine-pyruvate transaminase: Nhal_2764.
6. Glycine => L-Serine. 5,10-Methylenetetrahydrofolate + Glycine + H2O <=> Tetrahydrofolate + L-Serine (R00945, EC 2.1.2.1). Catalysed by glycine hydroxymethyltransferase: Nhal_2809.
7. L-Serine + Glyoxylate <=> Hydroxypyruvate + Glycine (R00588, EC 2.6.1.45). Catalysed by alanine-glyoxylate transaminase / serine-glyoxylate transaminase / serine-pyruvate transaminase: Nhal_2764.
8. Hydroxypyruvate => D-Glycerate. D-Glycerate + NAD+ <=> Hydroxypyruvate + NADH + H+ (R01388, EC 1.1.1.29). Catalysed by glycerate dehydrogenase: Nhal_2802.
9. D-Glycerate => 3-Phospho-D-glycerate. ATP + D-Glycerate <=> ADP + 3-Phospho-D-glycerate (R01514, EC 2.7.1.31). Catalysed by D-glycerate 3-kinase: Nhal_2762.
10. From the product of step 7: Glycine => Ammonia. Reaction R01221 (Nhal_1101, Nhal_3681, Nhal_0101, Nhal_2782, Nhal_2902, Nhal_3938, Nhal_1100), as in step 4 of module M00621.

Reductive citrate cycle (Arnon-Buchanan cycle) (module M00173, partly present):
1. Acetyl-CoA <=> Pyruvate. Reaction R01196 or R10866. No gene is listed for this step.
2. Pyruvate => Phosphoenolpyruvate. ATP + Pyruvate + H2O <=> AMP + Phosphoenolpyruvate + Orthophosphate (R00199, EC 2.7.9.2). Catalysed by pyruvate, water dikinase: Nhal_1563.
3. Phosphoenolpyruvate => Oxaloacetate. Orthophosphate + Oxaloacetate <=> H2O + Phosphoenolpyruvate + CO2 (R00345, EC 4.1.1.31). Catalysed by phosphoenolpyruvate carboxylase: Nhal_2213, Nhal_2483.
* Alternative to steps 2-3: Pyruvate => Oxaloacetate. ATP + Pyruvate + HCO3- <=> ADP + Orthophosphate + Oxaloacetate (R00344, EC 6.4.1.1). Catalysed by pyruvate carboxylase subunit A: Nhal_2090; pyruvate carboxylase subunit B: Nhal_2089.
4. Oxaloacetate <=> (S)-Malate. Reaction R00342 (Nhal_0324), as in step 10 of module M00009.
5. (S)-Malate <=> Fumarate. Reaction R01082 (Nhal_3131), as in step 9 of module M00009.
6. Fumarate <=> Succinate. Reaction R02164 (Nhal_0708, Nhal_0709, Nhal_0706, Nhal_0707), as in step 8 of module M00009.
7. Succinate <=> Succinyl-CoA. Reaction R00405 (Nhal_0589, Nhal_0588), as in step 7 of module M00009.
8. Succinyl-CoA <=> 2-Oxoglutarate. Reaction R01197. No gene is listed for this step.
9. 2-Oxoglutarate <=> Isocitrate. Reaction R00267 (Nhal_2539), as in step 3 of module M00009.
10. Isocitrate => cis-Aconitate. Reaction R01900 (Nhal_1482, Nhal_2787), as in step 2 of module M00009.
11. cis-Aconitate => Citrate. Reaction R01325 (Nhal_1482, Nhal_2787), as in step 2 of module M00009.
12. Citrate => (3S)-Citryl-CoA. Reaction R01322. No gene is listed for this step.
13. (3S)-Citryl-CoA => Oxaloacetate + Acetyl-CoA. Reaction R00354. No gene is listed for this step.

Further reactions:
* Acetyl-CoA => Malonyl-CoA. ATP + Acetyl-CoA + HCO3- <=> ADP + Orthophosphate + Malonyl-CoA (R00742, EC 6.4.1.2). Catalysed by acetyl-CoA carboxylase, biotin carboxylase subunit: Nhal_3561; acetyl-CoA carboxylase carboxyl transferase subunit alpha: Nhal_2675; acetyl-CoA carboxylase carboxyl transferase subunit beta: Nhal_1971; acetyl-CoA carboxylase biotin carboxyl carrier protein: Nhal_3560.
* 3-Hydroxypropionyl-CoA => Propenoyl-CoA. 3-Hydroxypropionyl-CoA <=> Propenoyl-CoA + H2O (R03045, EC 4.2.1.17). Catalysed by 3-hydroxyacyl-CoA dehydrogenase / enoyl-CoA hydratase / 3-hydroxybutyryl-CoA epimerase: Nhal_2077, Nhal_2479.
* Crotonoyl-CoA <=> (S)-3-Hydroxybutanoyl-CoA. (S)-3-Hydroxybutanoyl-CoA <=> Crotonoyl-CoA + H2O (R03026, EC 4.2.1.17). Catalysed by 3-hydroxyacyl-CoA dehydrogenase / enoyl-CoA hydratase / 3-hydroxybutyryl-CoA epimerase: Nhal_2077, Nhal_2479.
* (S)-3-Hydroxybutanoyl-CoA <=> Acetoacetyl-CoA. (S)-3-Hydroxybutanoyl-CoA + NAD+ <=> Acetoacetyl-CoA + NADH + H+ (R01975, EC 1.1.1.35). Catalysed by 3-hydroxyacyl-CoA dehydrogenase / enoyl-CoA hydratase / 3-hydroxybutyryl-CoA epimerase: Nhal_2077, Nhal_2479.
* Acetoacetyl-CoA <=> Acetyl-CoA. 2 Acetyl-CoA <=> CoA + Acetoacetyl-CoA (R00238, EC 2.3.1.9). Catalysed by acetyl-CoA C-acetyltransferase: Nhal_2480, Nhal_2498.
* CO2 <=> Formylmethanofuran. Formylmethanofuran + 2 Oxidized ferredoxin + H2O <=> Methanofuran + 2 Reduced ferredoxin + CO2 + 2 H+ (R03015, EC 1.2.7.12). Catalysed by formylmethanofuran dehydrogenase subunit A: Nhal_0014; formylmethanofuran dehydrogenase subunit B: Nhal_0015; formylmethanofuran dehydrogenase subunit C: Nhal_0012.
* Formylmethanofuran => 5-Formyl-5,6,7,8-tetrahydromethanopterin. Formylmethanofuran + 5,6,7,8-Tetrahydromethanopterin <=> Methanofuran + 5-Formyl-5,6,7,8-tetrahydromethanopterin (R03390, EC 2.3.1.101). Catalysed by formylmethanofuran--tetrahydromethanopterin N-formyltransferase: Nhal_0013.
* 5-Formyl-5,6,7,8-tetrahydromethanopterin <=> 5,10-Methenyltetrahydromethanopterin. 5,10-Methenyltetrahydromethanopterin + H2O <=> 5-Formyl-5,6,7,8-tetrahydromethanopterin + H+ (R03464, EC 3.5.4.27). Catalysed by methenyltetrahydromethanopterin cyclohydrolase: Nhal_3876.
* Acetate <=> Acetyl phosphate. ATP + Acetate <=> ADP + Acetyl phosphate (R00315, EC 2.7.2.1). Catalysed by acetate kinase: Nhal_3094.
* Acetate => Acetyl-CoA. ATP + Acetate + CoA <=> AMP + Diphosphate + Acetyl-CoA (R00235, EC 6.2.1.1). Catalysed by acetyl-CoA synthetase: Nhal_2695.
* 10-Formyltetrahydrofolate => 5,10-Methenyltetrahydrofolate. 5,10-Methenyltetrahydrofolate + H2O <=> 10-Formyltetrahydrofolate + H+ (R01655, EC 3.5.4.9). Catalysed by methylenetetrahydrofolate dehydrogenase (NADP+) / methenyltetrahydrofolate cyclohydrolase: Nhal_0937.
* 5,10-Methenyltetrahydrofolate => 5,10-Methylenetetrahydrofolate. 5,10-Methylenetetrahydrofolate + NADP+ <=> 5,10-Methenyltetrahydrofolate + NADPH (R01220, EC 1.5.1.5). Catalysed by methylenetetrahydrofolate dehydrogenase (NADP+) / methenyltetrahydrofolate cyclohydrolase: Nhal_0937.
* 5,10-Methylenetetrahydrofolate => 5-Methyltetrahydrofolate. 5-Methyltetrahydrofolate + NAD+ <=> 5,10-Methylenetetrahydrofolate + NADH + H+ (R07168, EC 1.5.1.54). Catalysed by methylenetetrahydrofolate reductase (NADH): Nhal_0522.
* (S)-Malate <=> Pyruvate + CO2. (S)-Malate + NADP+ <=> Pyruvate + CO2 + NADPH + H+ (R00216, EC 1.1.1.40). Catalysed by malate dehydrogenase (oxaloacetate-decarboxylating)(NADP+): Nhal_1352, Nhal_3894.
* Methane => Methanol. Methane + Hydroquinone + Oxygen <=> Methanol + Quinone + H2O (R09518, EC 1.14.18.3). Catalysed by methane monooxygenase subunit A: Nhal_0676; methane/ammonia monooxygenase subunit B: Nhal_0677; methane/ammonia monooxygenase subunit C: Nhal_0675.
* D-Ribose 5-phosphate <=> 5-Phospho-alpha-D-ribose 1-diphosphate. ATP + D-Ribose 5-phosphate <=> AMP + 5-Phospho-alpha-D-ribose 1-diphosphate (R01049, EC 2.7.6.1). Catalysed by ribose-phosphate pyrophosphokinase: Nhal_2962, Nhal_3923.
* 2-Oxoglutarate <=> L-Glutamate. L-Glutamate + NADP+ + H2O <=> 2-Oxoglutarate + Ammonia + NADPH + H+ (R00248, EC 1.4.1.3). Catalysed by glutamate dehydrogenase (NAD(P)+): Nhal_0357, Nhal_2851.
* Pyruvate => Acetyl-CoA. Pyruvate + CoA + NAD+ <=> Acetyl-CoA + CO2 + NADH + H+ (R00209, EC 1.2.1.104). Catalysed by pyruvate dehydrogenase E1 component subunit alpha: Nhal_2152, Nhal_2780; pyruvate dehydrogenase E1 component subunit beta: Nhal_2153, Nhal_2781; pyruvate dehydrogenase E1 component: Nhal_2900; dihydrolipoyl dehydrogenase: Nhal_0101, Nhal_2782, Nhal_2902; pyruvate dehydrogenase E2 component (dihydrolipoyllysine-residue acetyltransferase): Nhal_2154, Nhal_2901.
* 2-Oxoglutarate => Succinyl-CoA. 2-Oxoglutarate + CoA + NAD+ <=> Succinyl-CoA + CO2 + NADH + H+ (R08549, EC 1.2.1.105). Catalysed by 2-oxoglutarate dehydrogenase E1 component: Nhal_0099; dihydrolipoyl dehydrogenase: Nhal_0101, Nhal_2782, Nhal_2902; 2-oxoglutarate dehydrogenase E2 component (dihydrolipoamide succinyltransferase): Nhal_0100.
* alpha-D-Glucose 6-phosphate <=> beta-D-Fructose 6-phosphate (R02740, EC 5.3.1.9). Catalysed by glucose-6-phosphate isomerase: Nhal_1096.
* L-Serine => Ammonia + Pyruvate. L-Serine <=> Pyruvate + Ammonia (R00220, EC 4.3.1.19). Catalysed by threonine dehydratase: Nhal_0536, Nhal_3584.
* Ammonia => Carbamoyl phosphate. ATP + Ammonia + HCO3- <=> ADP + Carbamoyl phosphate + H2O (R00150, EC 2.7.2.2). Catalysed by carbamate kinase: Nhal_1480.
* Formylmethanofuran => Formate. Formylmethanofuran + H2O <=> Formate + Methanofuran (R08060, EC 1.2.7.12). Catalysed by formylmethanofuran dehydrogenase subunit A: Nhal_0014; formylmethanofuran dehydrogenase subunit B: Nhal_0015; formylmethanofuran dehydrogenase subunit C: Nhal_0012.
* Formate => CO2. Formate + NAD+ <=> H+ + CO2 + NADH (R00519, EC 1.17.1.9). Catalysed by formate dehydrogenase major subunit: Nhal_1619, Nhal_2431; formate dehydrogenase iron-sulfur subunit: Nhal_1618; formate dehydrogenase subunit gamma: Nhal_1615; formate dehydrogenase beta subunit: Nhal_2430.
* 5,10-Methylenetetrahydromethanopterin => 5,10-Methenyltetrahydromethanopterin. 5,10-Methylenetetrahydromethanopterin + NADP+ <=> 5,10-Methenyltetrahydromethanopterin + NADPH (R08059, EC 1.5.1.-). Catalysed by methylene-tetrahydromethanopterin dehydrogenase: Nhal_3874.
* Formaldehyde => 5,10-Methylenetetrahydromethanopterin. 5,6,7,8-Tetrahydromethanopterin + Formaldehyde <=> 5,10-Methylenetetrahydromethanopterin + H2O (R08058, EC 4.2.1.147). Catalysed by 5,6,7,8-tetrahydromethanopterin hydro-lyase: Nhal_3879.
* Links beta-D-Glucose and D-Glucono-1,5-lactone. beta-D-Glucose + NAD+ <=> D-Glucono-1,5-lactone + NADH + H+ (R01520, EC 1.1.1.47). Catalysed by glucose 1-dehydrogenase: Nhal_3790.
* Links beta-D-Glucose and D-Glucono-1,5-lactone. beta-D-Glucose + NADP+ <=> D-Glucono-1,5-lactone + NADPH + H+ (R01521, EC 1.1.1.47). Catalysed by glucose 1-dehydrogenase: Nhal_3790.

Modules complete in this genome:
* Serine biosynthesis, glycerate-3P => serine (M00020)
* Cysteine biosynthesis, serine => cysteine (M00021)
* Citrate cycle, first carbon oxidation, oxaloacetate => 2-oxoglutarate (M00010)
* Citrate cycle, second carbon oxidation, 2-oxoglutarate => oxaloacetate (M00011)
* Glycolysis, core module involving three-carbon compounds (M00002)
* Pentose phosphate pathway (Pentose phosphate cycle) (M00004)
* PRPP biosynthesis, ribose-5P => PRPP (M00005)
* Pentose phosphate pathway, oxidative phase, glucose-6P => ribulose-5P (M00006)
* Glycolysis (Embden-Meyerhof pathway), glucose => pyruvate (M00001)
* Pentose phosphate pathway, non-oxidative phase, fructose-6P => ribose-5P (M00007)
* Citrate cycle (TCA cycle, Krebs cycle) (M00009)
* Glycine cleavage system (M00621)
* Methane oxidation, methanotroph, methane => formaldehyde (M00174)
* CAM (Crassulacean acid metabolism), dark (M00168)
* Pyruvate oxidation, pyruvate => acetyl-CoA (M00307)
* Reductive pentose phosphate cycle (Calvin cycle) (M00165)
* Methylcitrate cycle (M00982)
